One subsystem of Path2Models BMID000000142751, a genome-scale metabolic model of Bacillus subtilis subsp. subtilis str. BSP1: 14 reactions and 6 genes.
The model assigns no subsystems; reactions are grouped by the KEGG pathway of their KEGG reaction, so a group may be only a fragment of its pathway. Arrows are two-way because the pipeline did not curate directions.

- CoA + 3-oxohexanoyl-CoA <=> acetyl-CoA(4-) + butanoyl-CoA in the intracellular. butanoyl-CoA:acetyl-CoA C-butanoyltransferase (EC 2.3.1.155, 2.3.1.16, 2.3.1.9), encoded by A7A1_3625 or A7A1_3699.
- H(+) + NADH(2-) + 3-oxohexanoyl-CoA <=> (S)-3-hydroxyhexanoyl-CoA + NAD(+) in the intracellular. (S)-hydroxyhexanoyl-CoA:NAD+ oxidoreductase (EC 1.1.1.211, 1.1.1.35), encoded by A7A1_2502.
- H2O + trans-hex-2-enoyl-CoA <=> (S)-3-hydroxyhexanoyl-CoA in the intracellular. (S)-Hydroxyhexanoyl-CoA hydro-lyase (EC 4.2.1.-, 4.2.1.17, 4.2.1.74), encoded by A7A1_3193.
- H(+) + NADH(2-) + 3-oxooctanoyl-CoA <=> (S)-3-hydroxyoctanoyl-CoA + NAD(+) in the intracellular. (S)-hydroxyoctanoyl-CoA:NAD+ oxidoreductase (EC 1.1.1.211, 1.1.1.35), encoded by A7A1_2502.
- H2O + trans-oct-2-enoyl-CoA <=> (S)-3-hydroxyoctanoyl-CoA in the intracellular. (S)-Hydroxyoctanoyl-CoA hydro-lyase (EC 4.2.1.17, 4.2.1.74), encoded by A7A1_3193.
- H(+) + NADH(2-) + 3-oxodecanoyl-CoA <=> (S)-3-hydroxydecanoyl-CoA + NAD(+) in the intracellular. (S)-hydroxydecanoyl-CoA:NAD+ oxidoreductase (EC 1.1.1.211, 1.1.1.35), encoded by A7A1_2502.
- H2O + trans-dec-2-enoyl-CoA <=> (S)-3-hydroxydecanoyl-CoA in the intracellular. (S)-Hydroxydecanoyl-CoA hydro-lyase (EC 4.2.1.17, 4.2.1.74), encoded by A7A1_3193.
- H(+) + NADH(2-) + 3-oxolauroyl-CoA <=> (S)-3-hydroxylauroyl-CoA + NAD(+) in the intracellular. (S)-3-hydroxydodecanoyl-CoA:NAD+ oxidoreductase (EC 1.1.1.211, 1.1.1.35), encoded by A7A1_2502.
- H2O + trans-dodec-2-enoyl-CoA(4-) <=> (S)-3-hydroxylauroyl-CoA in the intracellular. (S)-3-Hydroxydodecanoyl-CoA hydro-lyase (EC 4.2.1.17, 4.2.1.74), encoded by A7A1_3193.
- H(+) + NADH(2-) + 3-oxotetradecanoyl-CoA <=> (S)-3-hydroxytetradecanoyl-CoA + NAD(+) in the intracellular. (S)-3-Hydroxytetradecanoyl-CoA:NAD+ oxidoreductase (EC 1.1.1.211, 1.1.1.35), encoded by A7A1_2502.
- H2O + trans-tetradec-2-enoyl-CoA <=> (S)-3-hydroxytetradecanoyl-CoA in the intracellular. (S)-3-Hydroxytetradecanoyl-CoA hydro-lyase (EC 4.2.1.17, 4.2.1.74), encoded by A7A1_3193.
- H(+) + NADH(2-) + 3-oxopalmitoyl-CoA(4-) <=> NAD(+) + (S)-3-hydroxypalmitoyl-CoA in the intracellular. (S)-3-Hydroxyhexadecanoyl-CoA:NAD+ oxidoreductase (EC 1.1.1.211, 1.1.1.35), encoded by A7A1_2502.
- H2O + (E)-hexadec-2-enoyl-CoA <=> (S)-3-hydroxypalmitoyl-CoA in the intracellular. (S)-3-Hydroxyhexadecanoyl-CoA hydro-lyase (EC 4.2.1.17, 4.2.1.74), encoded by A7A1_3193.
- H2O + palmitoyl-CoA <=> H(+) + palmitate + CoA in the intracellular. Palmitoyl-CoA hydrolase (EC 3.1.2.2, 3.1.2.22), encoded by A7A1_3191 or A7A1_3707.

Genes: A7A1_3625, A7A1_3699, A7A1_2502, A7A1_3193, A7A1_3191, A7A1_3707

Subsystem: Fatty acid elongation